SAG_AAA023D18_SEED_model (celawson87/reverseEcology): Valine, leucine and isoleucine biosynthesis
Organism: an organism or community that the file does not name
6 reactions and 3 genes.
The model file names no subsystems; reactions are grouped by the subsystem or pathway that their identifiers have in BiGG, VMH, KEGG or MetaCyc, so a group may be only a fragment of its pathway.

- 2,3-Dihydroxy-3-methylvalerate => 3MOP + H2O in the cytosol_0. (R)-2,3-Dihydroxy-3-methylpentanoate hydro-lyase (EC 4.2.1.9), encoded by kb|g.236152.CDS.348.
- NAD + 3-Isopropylmalate <=> 2-isopropyl-3-oxosuccinate + H+ + NADH in the cytosol_0. 3-Isopropylmalate:NAD+ oxidoreductase (EC 1.1.1.85), encoded by kb|g.236152.CDS.606.
- 2-isopropyl-3-oxosuccinate + H+ => CO2 + 4MOP in the cytosol_0. 2-Oxo-4-methyl-3-carboxypentanoate decarboxylation, encoded by unknown gene.
- NADP + 2,3-Dihydroxy-3-methylvalerate <=> H+ + (R)-3-Hydroxy-3-methyl-2-oxopentanoate + NADPH in the cytosol_0. (R)-2,3-Dihydroxy-3-methylpentanoate:NADP+ oxidoreductase (EC 1.1.1.86), encoded by kb|g.236152.CDS.608.
- 2-Aceto-2-hydroxybutanoate <=> (R)-3-Hydroxy-3-methyl-2-oxopentanoate in the cytosol_0. (S)-2-Aceto-2-hydroxybutanoate:NADP+ oxidoreductase (isomerizing) (EC 5.4.99.3), encoded by kb|g.236152.CDS.608.
- NADP + 2,3-Dihydroxy-isovalerate <=> H+ + 2-Oxo-3-hydroxyisovalerate + NADPH in the cytosol_0. (R)-2,3-Dihydroxy-3-methylbutanoate:NADP+ oxidoreductase (EC 1.1.1.86), encoded by kb|g.236152.CDS.608.